test_dfba_model (Halo-GEM): cardiolipin biosynthesis I
Organism: an organism that the file does not name
3 reactions and 2 genes.

1. cardiolipin synthase (arm)
   2 L-1-PHOSPHATIDYL-GLYCEROL => pmet_CARDIOLIPSYN-RXN  (cytosol)

2. cardiolipin synthase (No1)
   pmet_CARDIOLIPSYN-RXN + 0.00422488 prot_TD01GL001889 => CARDIOLIPIN + Glycerol  (cytosol)
   Genes: TD01GL001889

3. cardiolipin synthase (No2)
   pmet_CARDIOLIPSYN-RXN + 8.95155e-05 prot_TD01GL003058 => CARDIOLIPIN + Glycerol  (cytosol)
   Genes: TD01GL003058

Genes: TD01GL001889, TD01GL003058